Metabolic pathways - Salmonella enterica subsp. enterica serovar Paratyphi A ATCC9150 (part 1 of 10)
KEGG pathway spt01100
Organism: Salmonella enterica subsp. enterica serovar Paratyphi A ATCC9150 (Prokaryotes > Bacteria > Enterobacteria > Salmonella)
Derived from the reference map by orthology, which does not show that the pathway is active here.
Class: Pathway map

[Fatty acid biosynthesis, elongation (module M00083, complete in this genome)]
1. Acetyl-[acyl-carrier protein] + Malonyl-[acyl-carrier protein] <=> Acetoacetyl-[acp]. Acetyl-[acyl-carrier protein] + Malonyl-[acyl-carrier protein] <=> Acetoacetyl-[acp] + CO2 + Acyl-carrier protein (R04355, EC 2.3.1.179, 2.3.1.41). Catalysed by 3-oxoacyl-[acyl-carrier-protein] synthase I: fabB (SPA0486); 3-oxoacyl-[acyl-carrier-protein] synthase II: fabF (SPA1654).
2. Acetoacetyl-[acp] <=> (3R)-3-Hydroxybutanoyl-[acyl-carrier protein]. (3R)-3-Hydroxybutanoyl-[acyl-carrier protein] + NADP+ <=> Acetoacetyl-[acp] + NADPH + H+ (R04533, EC 1.1.1.100). Catalysed by 3-oxoacyl-[acyl-carrier protein] reductase: fabG (SPA1656).
3. (3R)-3-Hydroxybutanoyl-[acyl-carrier protein] <=> But-2-enoyl-[acyl-carrier protein]. (3R)-3-Hydroxybutanoyl-[acyl-carrier protein] <=> But-2-enoyl-[acyl-carrier protein] + H2O (R04428, EC 4.2.1.59). Catalysed by 3-hydroxyacyl-[acyl-carrier protein] dehydratase / trans-2-decenoyl-[acyl-carrier protein] isomerase: fabA (SPA1783); 3-hydroxyacyl-[acyl-carrier-protein] dehydratase: fabZ (SPA0234).
4. But-2-enoyl-[acyl-carrier protein] <=> Butyryl-[acp]. Butyryl-[acp] + NAD+ <=> But-2-enoyl-[acyl-carrier protein] + NADH + H+ (R04429, EC 1.3.1.9). Catalysed by enoyl-[acyl-carrier protein] reductase I: fabI (SPA1177). Alternatively: Butyryl-[acp] + NADP+ <=> But-2-enoyl-[acyl-carrier protein] + NADPH + H+ (R04430, EC 1.3.1.10). Catalysed by enoyl-[acyl-carrier protein] reductase I: fabI.
5. Butyryl-[acp] + Malonyl-[acyl-carrier protein] <=> 3-Oxohexanoyl-[acp]. Butyryl-[acp] + Malonyl-[acyl-carrier protein] <=> 3-Oxohexanoyl-[acp] + CO2 + Acyl-carrier protein (R04952, EC 2.3.1.179, 2.3.1.41). Catalysed by 3-oxoacyl-[acyl-carrier-protein] synthase I: fabB; 3-oxoacyl-[acyl-carrier-protein] synthase II: fabF.
6. 3-Oxohexanoyl-[acp] <=> (3R)-3-Hydroxyhexanoyl-[acyl-carrier protein]. (3R)-3-Hydroxyhexanoyl-[acyl-carrier protein] + NADP+ <=> 3-Oxohexanoyl-[acp] + NADPH + H+ (R04953, EC 1.1.1.100). Catalysed by 3-oxoacyl-[acyl-carrier protein] reductase: fabG.
7. (3R)-3-Hydroxyhexanoyl-[acyl-carrier protein] <=> trans-Hex-2-enoyl-[acp]. (3R)-3-Hydroxyhexanoyl-[acyl-carrier protein] <=> trans-Hex-2-enoyl-[acp] + H2O (R04954, EC 4.2.1.59). Catalysed by 3-hydroxyacyl-[acyl-carrier protein] dehydratase / trans-2-decenoyl-[acyl-carrier protein] isomerase: fabA; 3-hydroxyacyl-[acyl-carrier-protein] dehydratase: fabZ.
8. trans-Hex-2-enoyl-[acp] <=> Hexanoyl-[acp]. Hexanoyl-[acp] + NAD+ <=> trans-Hex-2-enoyl-[acp] + NADH + H+ (R04955, EC 1.3.1.9). Catalysed by enoyl-[acyl-carrier protein] reductase I: fabI. Alternatively: Hexanoyl-[acp] + NADP+ <=> trans-Hex-2-enoyl-[acp] + NADPH + H+ (R04956, EC 1.3.1.10). Catalysed by enoyl-[acyl-carrier protein] reductase I: fabI.
9. Hexanoyl-[acp] + Malonyl-[acyl-carrier protein] <=> 3-Oxooctanoyl-[acp]. Hexanoyl-[acp] + Malonyl-[acyl-carrier protein] <=> 3-Oxooctanoyl-[acp] + CO2 + Acyl-carrier protein (R04957, EC 2.3.1.179, 2.3.1.41). Catalysed by 3-oxoacyl-[acyl-carrier-protein] synthase I: fabB; 3-oxoacyl-[acyl-carrier-protein] synthase II: fabF.
10. 3-Oxooctanoyl-[acp] <=> (3R)-3-Hydroxyoctanoyl-[acyl-carrier protein]. (3R)-3-Hydroxyoctanoyl-[acyl-carrier protein] + NADP+ <=> 3-Oxooctanoyl-[acp] + NADPH + H+ (R04536, EC 1.1.1.100). Catalysed by 3-oxoacyl-[acyl-carrier protein] reductase: fabG.
11. (3R)-3-Hydroxyoctanoyl-[acyl-carrier protein] <=> trans-Oct-2-enoyl-[acp]. (3R)-3-Hydroxyoctanoyl-[acyl-carrier protein] <=> trans-Oct-2-enoyl-[acp] + H2O (R04537, EC 4.2.1.59). Catalysed by 3-hydroxyacyl-[acyl-carrier protein] dehydratase / trans-2-decenoyl-[acyl-carrier protein] isomerase: fabA; 3-hydroxyacyl-[acyl-carrier-protein] dehydratase: fabZ.
12. trans-Oct-2-enoyl-[acp] <=> Octanoyl-[acp]. Octanoyl-[acp] + NAD+ <=> trans-Oct-2-enoyl-[acp] + NADH + H+ (R04958, EC 1.3.1.9). Catalysed by enoyl-[acyl-carrier protein] reductase I: fabI. Alternatively: Octanoyl-[acp] + NADP+ <=> trans-Oct-2-enoyl-[acp] + NADPH + H+ (R04959, EC 1.3.1.10). Catalysed by enoyl-[acyl-carrier protein] reductase I: fabI.
13. Octanoyl-[acp] + Malonyl-[acyl-carrier protein] <=> 3-Oxodecanoyl-[acp]. Octanoyl-[acp] + Malonyl-[acyl-carrier protein] <=> 3-Oxodecanoyl-[acp] + CO2 + Acyl-carrier protein (R04960, EC 2.3.1.179, 2.3.1.41). Catalysed by 3-oxoacyl-[acyl-carrier-protein] synthase I: fabB; 3-oxoacyl-[acyl-carrier-protein] synthase II: fabF.
14. 3-Oxodecanoyl-[acp] <=> (3R)-3-Hydroxydecanoyl-[acyl-carrier protein]. (3R)-3-Hydroxydecanoyl-[acyl-carrier protein] + NADP+ <=> 3-Oxodecanoyl-[acp] + NADPH (R04534, EC 1.1.1.100). Catalysed by 3-oxoacyl-[acyl-carrier protein] reductase: fabG.
15. (3R)-3-Hydroxydecanoyl-[acyl-carrier protein] <=> trans-Dec-2-enoyl-[acp]. (3R)-3-Hydroxydecanoyl-[acyl-carrier protein] <=> trans-Dec-2-enoyl-[acp] + H2O (R04535, EC 4.2.1.59). Catalysed by 3-hydroxyacyl-[acyl-carrier protein] dehydratase / trans-2-decenoyl-[acyl-carrier protein] isomerase: fabA; 3-hydroxyacyl-[acyl-carrier-protein] dehydratase: fabZ.
16. trans-Dec-2-enoyl-[acp] <=> Decanoyl-[acp]. Decanoyl-[acp] + NAD+ <=> trans-Dec-2-enoyl-[acp] + NADH + H+ (R04961, EC 1.3.1.9). Catalysed by enoyl-[acyl-carrier protein] reductase I: fabI. Alternatively: Decanoyl-[acp] + NADP+ <=> trans-Dec-2-enoyl-[acp] + NADPH + H+ (R04962, EC 1.3.1.10). Catalysed by enoyl-[acyl-carrier protein] reductase I: fabI.
17. Decanoyl-[acp] + Malonyl-[acyl-carrier protein] <=> 3-Oxododecanoyl-[acp]. Decanoyl-[acp] + Malonyl-[acyl-carrier protein] <=> 3-Oxododecanoyl-[acp] + CO2 + Acyl-carrier protein (R04963, EC 2.3.1.179, 2.3.1.41). Catalysed by 3-oxoacyl-[acyl-carrier-protein] synthase I: fabB; 3-oxoacyl-[acyl-carrier-protein] synthase II: fabF.
18. 3-Oxododecanoyl-[acp] <=> (3R)-3-Hydroxydodecanoyl-[acyl-carrier protein]. (3R)-3-Hydroxydodecanoyl-[acyl-carrier protein] + NADP+ <=> 3-Oxododecanoyl-[acp] + NADPH + H+ (R04964, EC 1.1.1.100). Catalysed by 3-oxoacyl-[acyl-carrier protein] reductase: fabG.
19. (3R)-3-Hydroxydodecanoyl-[acyl-carrier protein] <=> trans-Dodec-2-enoyl-[acp]. (3R)-3-Hydroxydodecanoyl-[acyl-carrier protein] <=> trans-Dodec-2-enoyl-[acp] + H2O (R04965, EC 4.2.1.59). Catalysed by 3-hydroxyacyl-[acyl-carrier protein] dehydratase / trans-2-decenoyl-[acyl-carrier protein] isomerase: fabA; 3-hydroxyacyl-[acyl-carrier-protein] dehydratase: fabZ.
20. trans-Dodec-2-enoyl-[acp] <=> Dodecanoyl-[acyl-carrier protein]. Dodecanoyl-[acyl-carrier protein] + NAD+ <=> trans-Dodec-2-enoyl-[acp] + NADH + H+ (R04724, EC 1.3.1.9). Catalysed by enoyl-[acyl-carrier protein] reductase I: fabI. Alternatively: Dodecanoyl-[acyl-carrier protein] + NADP+ <=> trans-Dodec-2-enoyl-[acp] + NADPH + H+ (R04725, EC 1.3.1.10). Catalysed by enoyl-[acyl-carrier protein] reductase I: fabI.
21. Dodecanoyl-[acyl-carrier protein] + Malonyl-[acyl-carrier protein] <=> 3-Oxotetradecanoyl-[acp]. Dodecanoyl-[acyl-carrier protein] + Malonyl-[acyl-carrier protein] <=> 3-Oxotetradecanoyl-[acp] + CO2 + Acyl-carrier protein (R04726, EC 2.3.1.179, 2.3.1.41). Catalysed by 3-oxoacyl-[acyl-carrier-protein] synthase I: fabB; 3-oxoacyl-[acyl-carrier-protein] synthase II: fabF.
22. 3-Oxotetradecanoyl-[acp] <=> (3R)-3-Hydroxytetradecanoyl-[acyl-carrier protein]. (3R)-3-Hydroxytetradecanoyl-[acyl-carrier protein] + NADP+ <=> 3-Oxotetradecanoyl-[acp] + NADPH + H+ (R04566, EC 1.1.1.100). Catalysed by 3-oxoacyl-[acyl-carrier protein] reductase: fabG.
23. (3R)-3-Hydroxytetradecanoyl-[acyl-carrier protein] <=> trans-Tetradec-2-enoyl-[acp]. (3R)-3-Hydroxytetradecanoyl-[acyl-carrier protein] <=> trans-Tetradec-2-enoyl-[acp] + H2O (R04568, EC 4.2.1.59). Catalysed by 3-hydroxyacyl-[acyl-carrier protein] dehydratase / trans-2-decenoyl-[acyl-carrier protein] isomerase: fabA; 3-hydroxyacyl-[acyl-carrier-protein] dehydratase: fabZ.
24. trans-Tetradec-2-enoyl-[acp] <=> Tetradecanoyl-[acp]. Tetradecanoyl-[acp] + NAD+ <=> trans-Tetradec-2-enoyl-[acp] + NADH + H+ (R04966, EC 1.3.1.9). Catalysed by enoyl-[acyl-carrier protein] reductase I: fabI. Alternatively: Tetradecanoyl-[acp] + NADP+ <=> trans-Tetradec-2-enoyl-[acp] + NADPH + H+ (R04967, EC 1.3.1.10). Catalysed by enoyl-[acyl-carrier protein] reductase I: fabI.
25. Tetradecanoyl-[acp] + Malonyl-[acyl-carrier protein] <=> 3-Oxohexadecanoyl-[acp]. Tetradecanoyl-[acp] + Malonyl-[acyl-carrier protein] <=> 3-Oxohexadecanoyl-[acp] + CO2 + Acyl-carrier protein (R04968, EC 2.3.1.179, 2.3.1.41). Catalysed by 3-oxoacyl-[acyl-carrier-protein] synthase I: fabB; 3-oxoacyl-[acyl-carrier-protein] synthase II: fabF.
26. 3-Oxohexadecanoyl-[acp] <=> (3R)-3-Hydroxypalmitoyl-[acyl-carrier protein]. (3R)-3-Hydroxypalmitoyl-[acyl-carrier protein] + NADP+ <=> 3-Oxohexadecanoyl-[acp] + NADPH + H+ (R04543, EC 1.1.1.100). Catalysed by 3-oxoacyl-[acyl-carrier protein] reductase: fabG.
27. (3R)-3-Hydroxypalmitoyl-[acyl-carrier protein] <=> trans-Hexadec-2-enoyl-[acp]. (3R)-3-Hydroxypalmitoyl-[acyl-carrier protein] <=> trans-Hexadec-2-enoyl-[acp] + H2O (R04544, EC 4.2.1.59). Catalysed by 3-hydroxyacyl-[acyl-carrier protein] dehydratase / trans-2-decenoyl-[acyl-carrier protein] isomerase: fabA; 3-hydroxyacyl-[acyl-carrier-protein] dehydratase: fabZ.
28. trans-Hexadec-2-enoyl-[acp] <=> Hexadecanoyl-[acp]. Hexadecanoyl-[acp] + NAD+ <=> trans-Hexadec-2-enoyl-[acp] + NADH + H+ (R04969, EC 1.3.1.9). Catalysed by enoyl-[acyl-carrier protein] reductase I: fabI. Alternatively: Hexadecanoyl-[acp] + NADP+ <=> trans-Hexadec-2-enoyl-[acp] + NADPH + H+ (R04970, EC 1.3.1.10). Catalysed by enoyl-[acyl-carrier protein] reductase I: fabI.

[beta-Oxidation (module M00087, complete in this genome)]
1. Palmitoyl-CoA <=> trans-Hexadec-2-enoyl-CoA. Palmitoyl-CoA + FAD <=> trans-Hexadec-2-enoyl-CoA + FADH2 (R01279, EC 1.3.99.-). Catalysed by acyl-CoA dehydrogenase: yafH (SPA2446).
2. trans-Hexadec-2-enoyl-CoA <=> (S)-3-Hydroxyhexadecanoyl-CoA. (S)-3-Hydroxyhexadecanoyl-CoA <=> trans-Hexadec-2-enoyl-CoA + H2O (R04738, EC 4.2.1.17). Catalysed by 3-hydroxyacyl-CoA dehydrogenase / enoyl-CoA hydratase / 3-hydroxybutyryl-CoA epimerase: yfcX (SPA0476); 3-hydroxyacyl-CoA dehydrogenase / enoyl-CoA hydratase / 3-hydroxybutyryl-CoA epimerase / enoyl-CoA isomerase: fadB (SPA3823).
3. (S)-3-Hydroxyhexadecanoyl-CoA <=> 3-Oxopalmitoyl-CoA. (S)-3-Hydroxyhexadecanoyl-CoA + NAD+ <=> 3-Oxopalmitoyl-CoA + NADH + H+ (R04737, EC 1.1.1.35). Catalysed by 3-hydroxyacyl-CoA dehydrogenase / enoyl-CoA hydratase / 3-hydroxybutyryl-CoA epimerase: yfcX; 3-hydroxyacyl-CoA dehydrogenase / enoyl-CoA hydratase / 3-hydroxybutyryl-CoA epimerase / enoyl-CoA isomerase: fadB.
4. 3-Oxopalmitoyl-CoA <=> Tetradecanoyl-CoA + Acetyl-CoA. Tetradecanoyl-CoA + Acetyl-CoA <=> CoA + 3-Oxopalmitoyl-CoA (R03991, EC 2.3.1.16). Catalysed by acetyl-CoA acyltransferase: yfcY (SPA0475), fadA (SPA3822).
5. Tetradecanoyl-CoA <=> trans-Tetradec-2-enoyl-CoA. Tetradecanoyl-CoA + FAD <=> trans-Tetradec-2-enoyl-CoA + FADH2 (R03990, EC 1.3.99.-). Catalysed by acyl-CoA dehydrogenase: yafH.
6. trans-Tetradec-2-enoyl-CoA <=> (S)-3-Hydroxytetradecanoyl-CoA. (S)-3-Hydroxytetradecanoyl-CoA <=> trans-Tetradec-2-enoyl-CoA + H2O (R04740, EC 4.2.1.17). Catalysed by 3-hydroxyacyl-CoA dehydrogenase / enoyl-CoA hydratase / 3-hydroxybutyryl-CoA epimerase: yfcX; 3-hydroxyacyl-CoA dehydrogenase / enoyl-CoA hydratase / 3-hydroxybutyryl-CoA epimerase / enoyl-CoA isomerase: fadB.
7. (S)-3-Hydroxytetradecanoyl-CoA <=> 3-Oxotetradecanoyl-CoA. (S)-3-Hydroxytetradecanoyl-CoA + NAD+ <=> 3-Oxotetradecanoyl-CoA + NADH (R04739, EC 1.1.1.35). Catalysed by 3-hydroxyacyl-CoA dehydrogenase / enoyl-CoA hydratase / 3-hydroxybutyryl-CoA epimerase: yfcX; 3-hydroxyacyl-CoA dehydrogenase / enoyl-CoA hydratase / 3-hydroxybutyryl-CoA epimerase / enoyl-CoA isomerase: fadB.
8. 3-Oxotetradecanoyl-CoA <=> Lauroyl-CoA + Acetyl-CoA. Lauroyl-CoA + Acetyl-CoA <=> CoA + 3-Oxotetradecanoyl-CoA (R03858, EC 2.3.1.16). Catalysed by acetyl-CoA acyltransferase: yfcY, fadA.
9. Lauroyl-CoA <=> 2-trans-Dodecenoyl-CoA. Lauroyl-CoA + FAD <=> 2-trans-Dodecenoyl-CoA + FADH2 (R03857, EC 1.3.99.-). Catalysed by acyl-CoA dehydrogenase: yafH.
10. 2-trans-Dodecenoyl-CoA <=> (S)-3-Hydroxydodecanoyl-CoA. (S)-3-Hydroxydodecanoyl-CoA <=> 2-trans-Dodecenoyl-CoA + H2O (R04170, EC 4.2.1.17). Catalysed by 3-hydroxyacyl-CoA dehydrogenase / enoyl-CoA hydratase / 3-hydroxybutyryl-CoA epimerase: yfcX; 3-hydroxyacyl-CoA dehydrogenase / enoyl-CoA hydratase / 3-hydroxybutyryl-CoA epimerase / enoyl-CoA isomerase: fadB.
11. (S)-3-Hydroxydodecanoyl-CoA <=> 3-Oxododecanoyl-CoA. (S)-3-Hydroxydodecanoyl-CoA + NAD+ <=> 3-Oxododecanoyl-CoA + NADH + H+ (R04741, EC 1.1.1.35). Catalysed by 3-hydroxyacyl-CoA dehydrogenase / enoyl-CoA hydratase / 3-hydroxybutyryl-CoA epimerase: yfcX; 3-hydroxyacyl-CoA dehydrogenase / enoyl-CoA hydratase / 3-hydroxybutyryl-CoA epimerase / enoyl-CoA isomerase: fadB.
12. 3-Oxododecanoyl-CoA <=> Decanoyl-CoA + Acetyl-CoA. Decanoyl-CoA + Acetyl-CoA <=> CoA + 3-Oxododecanoyl-CoA (R04742, EC 2.3.1.16). Catalysed by acetyl-CoA acyltransferase: yfcY, fadA.
13. Decanoyl-CoA <=> trans-Dec-2-enoyl-CoA. Decanoyl-CoA + FAD <=> trans-Dec-2-enoyl-CoA + FADH2 (R04754, EC 1.3.99.-). Catalysed by acyl-CoA dehydrogenase: yafH.
14. trans-Dec-2-enoyl-CoA <=> (S)-Hydroxydecanoyl-CoA. (S)-Hydroxydecanoyl-CoA <=> trans-Dec-2-enoyl-CoA + H2O (R04744, EC 4.2.1.17). Catalysed by 3-hydroxyacyl-CoA dehydrogenase / enoyl-CoA hydratase / 3-hydroxybutyryl-CoA epimerase: yfcX; 3-hydroxyacyl-CoA dehydrogenase / enoyl-CoA hydratase / 3-hydroxybutyryl-CoA epimerase / enoyl-CoA isomerase: fadB.
15. (S)-Hydroxydecanoyl-CoA <=> 3-Oxodecanoyl-CoA. Reaction R04743. No gene is listed for this step.
16. 3-Oxodecanoyl-CoA <=> Octanoyl-CoA + Acetyl-CoA. Octanoyl-CoA + Acetyl-CoA <=> CoA + 3-Oxodecanoyl-CoA (R03778, EC 2.3.1.16). Catalysed by acetyl-CoA acyltransferase: yfcY, fadA.
17. Octanoyl-CoA <=> trans-Oct-2-enoyl-CoA. Octanoyl-CoA + FAD <=> trans-Oct-2-enoyl-CoA + FADH2 (R03777, EC 1.3.99.-). Catalysed by acyl-CoA dehydrogenase: yafH.
18. trans-Oct-2-enoyl-CoA <=> (S)-3-Hydroxyoctanoyl-CoA. (S)-3-Hydroxyoctanoyl-CoA <=> trans-Oct-2-enoyl-CoA + H2O (R04746, EC 4.2.1.17). Catalysed by 3-hydroxyacyl-CoA dehydrogenase / enoyl-CoA hydratase / 3-hydroxybutyryl-CoA epimerase: yfcX; 3-hydroxyacyl-CoA dehydrogenase / enoyl-CoA hydratase / 3-hydroxybutyryl-CoA epimerase / enoyl-CoA isomerase: fadB.
19. (S)-3-Hydroxyoctanoyl-CoA <=> 3-Oxooctanoyl-CoA. (S)-3-Hydroxyoctanoyl-CoA + NAD+ <=> 3-Oxooctanoyl-CoA + NADH + H+ (R04745, EC 1.1.1.35). Catalysed by 3-hydroxyacyl-CoA dehydrogenase / enoyl-CoA hydratase / 3-hydroxybutyryl-CoA epimerase: yfcX; 3-hydroxyacyl-CoA dehydrogenase / enoyl-CoA hydratase / 3-hydroxybutyryl-CoA epimerase / enoyl-CoA isomerase: fadB.
20. 3-Oxooctanoyl-CoA <=> Hexanoyl-CoA + Acetyl-CoA. Hexanoyl-CoA + Acetyl-CoA <=> CoA + 3-Oxooctanoyl-CoA (R04747, EC 2.3.1.16). Catalysed by acetyl-CoA acyltransferase: yfcY, fadA.
21. Hexanoyl-CoA <=> trans-Hex-2-enoyl-CoA. Hexanoyl-CoA + FAD <=> trans-Hex-2-enoyl-CoA + FADH2 (R04751, EC 1.3.99.-). Catalysed by acyl-CoA dehydrogenase: yafH.
22. trans-Hex-2-enoyl-CoA <=> (S)-Hydroxyhexanoyl-CoA. (S)-Hydroxyhexanoyl-CoA <=> trans-Hex-2-enoyl-CoA + H2O (R04749, EC 4.2.1.17). Catalysed by 3-hydroxyacyl-CoA dehydrogenase / enoyl-CoA hydratase / 3-hydroxybutyryl-CoA epimerase: yfcX; 3-hydroxyacyl-CoA dehydrogenase / enoyl-CoA hydratase / 3-hydroxybutyryl-CoA epimerase / enoyl-CoA isomerase: fadB.
23. (S)-Hydroxyhexanoyl-CoA <=> 3-Oxohexanoyl-CoA. (S)-Hydroxyhexanoyl-CoA + NAD+ <=> 3-Oxohexanoyl-CoA + NADH + H+ (R04748, EC 1.1.1.35). Catalysed by 3-hydroxyacyl-CoA dehydrogenase / enoyl-CoA hydratase / 3-hydroxybutyryl-CoA epimerase: yfcX; 3-hydroxyacyl-CoA dehydrogenase / enoyl-CoA hydratase / 3-hydroxybutyryl-CoA epimerase / enoyl-CoA isomerase: fadB.
24. 3-Oxohexanoyl-CoA <=> Butanoyl-CoA + Acetyl-CoA. Acetyl-CoA + Butanoyl-CoA <=> CoA + 3-Oxohexanoyl-CoA (R01177, EC 2.3.1.16, 2.3.1.9). Catalysed by acetyl-CoA C-acetyltransferase: yqeF (SPA2886); acetyl-CoA acyltransferase: yfcY, fadA.
25. Butanoyl-CoA <=> Crotonoyl-CoA. Butanoyl-CoA + FAD <=> FADH2 + Crotonoyl-CoA (R01175, EC 1.3.99.-). Catalysed by acyl-CoA dehydrogenase: yafH.
26. Crotonoyl-CoA <=> (S)-3-Hydroxybutanoyl-CoA. (S)-3-Hydroxybutanoyl-CoA <=> Crotonoyl-CoA + H2O (R03026, EC 4.2.1.17). Catalysed by 3-hydroxyacyl-CoA dehydrogenase / enoyl-CoA hydratase / 3-hydroxybutyryl-CoA epimerase: yfcX; 3-hydroxyacyl-CoA dehydrogenase / enoyl-CoA hydratase / 3-hydroxybutyryl-CoA epimerase / enoyl-CoA isomerase: fadB.
27. (S)-3-Hydroxybutanoyl-CoA <=> Acetoacetyl-CoA. (S)-3-Hydroxybutanoyl-CoA + NAD+ <=> Acetoacetyl-CoA + NADH + H+ (R01975, EC 1.1.1.35). Catalysed by 3-hydroxyacyl-CoA dehydrogenase / enoyl-CoA hydratase / 3-hydroxybutyryl-CoA epimerase: yfcX; 3-hydroxyacyl-CoA dehydrogenase / enoyl-CoA hydratase / 3-hydroxybutyryl-CoA epimerase / enoyl-CoA isomerase: fadB.
28. Acetoacetyl-CoA <=> Acetyl-CoA. 2 Acetyl-CoA <=> CoA + Acetoacetyl-CoA (R00238, EC 2.3.1.16, 2.3.1.9). Catalysed by acetyl-CoA C-acetyltransferase: yqeF; acetyl-CoA acyltransferase: yfcY, fadA.

[Tetrahydrofolate biosynthesis, GTP => THF (module M00126, complete in this genome)]
1. GTP <=> Formamidopyrimidine nucleoside triphosphate. GTP + H2O <=> Formamidopyrimidine nucleoside triphosphate (R00428, EC 3.5.4.16). Catalysed by GTP cyclohydrolase IA: folE (SPA0658).
2. Formamidopyrimidine nucleoside triphosphate <=> 2,5-Diaminopyrimidine nucleoside triphosphate. Formamidopyrimidine nucleoside triphosphate + H2O <=> 2,5-Diaminopyrimidine nucleoside triphosphate + Formate (R05046, EC 3.5.4.16). Catalysed by GTP cyclohydrolase IA: folE.
3. 2,5-Diaminopyrimidine nucleoside triphosphate <=> 2,5-Diamino-6-(5'-triphosphoryl-3',4'-trihydroxy-2'-oxopentyl)-amino-4-oxopyrimidine (R05048, EC 3.5.4.16). Catalysed by GTP cyclohydrolase IA: folE.
4. 2,5-Diamino-6-(5'-triphosphoryl-3',4'-trihydroxy-2'-oxopentyl)-amino-4-oxopyrimidine <=> 7,8-Dihydroneopterin 3'-triphosphate. 7,8-Dihydroneopterin 3'-triphosphate + H2O <=> 2,5-Diamino-6-(5'-triphosphoryl-3',4'-trihydroxy-2'-oxopentyl)-amino-4-oxopyrimidine (R04639, EC 3.5.4.16). Catalysed by GTP cyclohydrolase IA: folE.
5. 7,8-Dihydroneopterin 3'-triphosphate <=> Dihydroneopterin phosphate. 7,8-Dihydroneopterin 3'-triphosphate + H2O <=> Dihydroneopterin phosphate + Diphosphate (R04638, EC 3.6.1.67). Catalysed by dihydroneopterin triphosphate diphosphatase: ntpA (SPA0969).
6. Dihydroneopterin phosphate <=> 7,8-Dihydroneopterin. Reaction R04621. No gene is listed for this step.
7. 7,8-Dihydroneopterin <=> 6-(Hydroxymethyl)-7,8-dihydropterin. 7,8-Dihydroneopterin <=> Glycolaldehyde + 6-(Hydroxymethyl)-7,8-dihydropterin (R03504, EC 4.1.2.25). Catalysed by 7,8-dihydroneopterin aldolase/epimerase/oxygenase: folB (SPA3074).
8. 6-(Hydroxymethyl)-7,8-dihydropterin <=> 6-Hydroxymethyl-7,8-dihydropterin diphosphate. ATP + 6-(Hydroxymethyl)-7,8-dihydropterin <=> AMP + 6-Hydroxymethyl-7,8-dihydropterin diphosphate (R03503, EC 2.7.6.3). Catalysed by 2-amino-4-hydroxy-6-hydroxymethyldihydropteridine diphosphokinase: folK (SPA0189).
9. From the product of step 7: 6-(Hydroxymethyl)-7,8-dihydropterin <=> Dihydropteroate. 6-(Hydroxymethyl)-7,8-dihydropterin + 4-Aminobenzoate <=> Dihydropteroate + H2O (R03066, EC 2.5.1.15). Catalysed by dihydropteroate synthase: folP (SPA3162).
10. From the product of step 8: 6-Hydroxymethyl-7,8-dihydropterin diphosphate <=> Dihydropteroate. 6-Hydroxymethyl-7,8-dihydropterin diphosphate + 4-Aminobenzoate <=> Diphosphate + Dihydropteroate (R03067, EC 2.5.1.15). Catalysed by dihydropteroate synthase: folP.
11. Dihydropteroate <=> Dihydrofolate. ATP + Dihydropteroate + L-Glutamate <=> ADP + Orthophosphate + Dihydrofolate (R02237, EC 6.3.2.12, 6.3.2.17). Catalysed by dihydrofolate synthase / folylpolyglutamate synthase: folC (SPA0499).
12. Dihydrofolate <=> Tetrahydrofolate. Tetrahydrofolate + NAD+ <=> Dihydrofolate + NADH + H+ (R00936, EC 1.5.1.3). Catalysed by dihydrofolate reductase: folA (SPA0088). Alternatively: Tetrahydrofolate + NADP+ <=> Dihydrofolate + NADPH + H+ (R00939, EC 1.5.1.3). Catalysed by dihydrofolate reductase: folA.

[De novo purine biosynthesis, PRPP + glutamine => IMP (module M00048, complete in this genome)]
1. 5-Phospho-alpha-D-ribose 1-diphosphate + L-Glutamine <=> 5-Phosphoribosylamine. 5-Phosphoribosylamine + Diphosphate + L-Glutamate <=> L-Glutamine + 5-Phospho-alpha-D-ribose 1-diphosphate + H2O (R01072, EC 2.4.2.14). Catalysed by amidophosphoribosyltransferase: purF (SPA0502).
2. 5-Phosphoribosylamine <=> 5'-Phosphoribosylglycinamide. ATP + 5-Phosphoribosylamine + Glycine <=> ADP + Orthophosphate + 5'-Phosphoribosylglycinamide (R04144, EC 6.3.4.13). Catalysed by phosphoribosylamine---glycine ligase: purD (SPA4012).
3. 5'-Phosphoribosylglycinamide <=> 5'-Phosphoribosyl-N-formylglycinamide. 10-Formyltetrahydrofolate + 5'-Phosphoribosylglycinamide <=> Tetrahydrofolate + 5'-Phosphoribosyl-N-formylglycinamide (R04325, EC 2.1.2.2). Catalysed by phosphoribosylglycinamide formyltransferase 1: purN (SPA0367). Alternatively: Formate + ATP + 5'-Phosphoribosylglycinamide <=> ADP + Orthophosphate + 5'-Phosphoribosyl-N-formylglycinamide (R06974, EC 6.3.1.21). Catalysed by phosphoribosylglycinamide formyltransferase 2: purT (SPA0986).
4. 5'-Phosphoribosyl-N-formylglycinamide <=> 2-(Formamido)-N1-(5'-phosphoribosyl)acetamidine. ATP + 5'-Phosphoribosyl-N-formylglycinamide + L-Glutamine + H2O <=> ADP + Orthophosphate + 2-(Formamido)-N1-(5'-phosphoribosyl)acetamidine + L-Glutamate (R04463, EC 6.3.5.3). Catalysed by phosphoribosylformylglycinamidine synthase: purL (SPA0300).
5. 2-(Formamido)-N1-(5'-phosphoribosyl)acetamidine <=> Aminoimidazole ribotide. ATP + 2-(Formamido)-N1-(5'-phosphoribosyl)acetamidine <=> ADP + Orthophosphate + Aminoimidazole ribotide (R04208, EC 6.3.3.1). Catalysed by phosphoribosylformylglycinamidine cyclo-ligase: purM (SPA0368).
6. Aminoimidazole ribotide <=> 5-Carboxyamino-1-(5-phospho-D-ribosyl)imidazole. ATP + Aminoimidazole ribotide + HCO3- <=> ADP + Orthophosphate + 5-Carboxyamino-1-(5-phospho-D-ribosyl)imidazole (R07404, EC 6.3.4.18). Catalysed by 5-(carboxyamino)imidazole ribonucleotide synthase: purK (SPA2190).
7. 5-Carboxyamino-1-(5-phospho-D-ribosyl)imidazole <=> 1-(5-Phospho-D-ribosyl)-5-amino-4-imidazolecarboxylate (R07405, EC 5.4.99.18). Catalysed by 5-(carboxyamino)imidazole ribonucleotide mutase: purE (SPA2189).
8. 1-(5-Phospho-D-ribosyl)-5-amino-4-imidazolecarboxylate <=> 1-(5'-Phosphoribosyl)-5-amino-4-(N-succinocarboxamide)-imidazole. ATP + 1-(5-Phospho-D-ribosyl)-5-amino-4-imidazolecarboxylate + L-Aspartate <=> ADP + Orthophosphate + 1-(5'-Phosphoribosyl)-5-amino-4-(N-succinocarboxamide)-imidazole (R04591, EC 6.3.2.6). Catalysed by phosphoribosylaminoimidazole-succinocarboxamide synthase: purC (SPA0382).
9. 1-(5'-Phosphoribosyl)-5-amino-4-(N-succinocarboxamide)-imidazole <=> 1-(5'-Phosphoribosyl)-5-amino-4-imidazolecarboxamide. 1-(5'-Phosphoribosyl)-5-amino-4-(N-succinocarboxamide)-imidazole <=> Fumarate + 1-(5'-Phosphoribosyl)-5-amino-4-imidazolecarboxamide (R04559, EC 4.3.2.2). Catalysed by adenylosuccinate lyase: purB (SPA1618).
10. 1-(5'-Phosphoribosyl)-5-amino-4-imidazolecarboxamide <=> 1-(5'-Phosphoribosyl)-5-formamido-4-imidazolecarboxamide. 10-Formyltetrahydrofolate + 1-(5'-Phosphoribosyl)-5-amino-4-imidazolecarboxamide <=> Tetrahydrofolate + 1-(5'-Phosphoribosyl)-5-formamido-4-imidazolecarboxamide (R04560, EC 2.1.2.3). Catalysed by phosphoribosylaminoimidazolecarboxamide formyltransferase / IMP cyclohydrolase: purH (SPA4013).
11. 1-(5'-Phosphoribosyl)-5-formamido-4-imidazolecarboxamide <=> IMP. IMP + H2O <=> 1-(5'-Phosphoribosyl)-5-formamido-4-imidazolecarboxamide (R01127, EC 3.5.4.10). Catalysed by phosphoribosylaminoimidazolecarboxamide formyltransferase / IMP cyclohydrolase: purH.

[Pentose phosphate pathway (Pentose phosphate cycle) (module M00004, complete in this genome)]
1. beta-D-Glucose 6-phosphate <=> D-Glucono-1,5-lactone 6-phosphate. beta-D-Glucose 6-phosphate + NADP+ <=> D-Glucono-1,5-lactone 6-phosphate + NADPH + H+ (R02736, EC 1.1.1.363, 1.1.1.49). Catalysed by glucose-6-phosphate 1-dehydrogenase: zwf (SPA0983). Alternatively: beta-D-Glucose 6-phosphate + NAD+ <=> D-Glucono-1,5-lactone 6-phosphate + NADH + H+ (R10907, EC 1.1.1.363). Catalysed by glucose-6-phosphate 1-dehydrogenase: zwf.
2. D-Glucono-1,5-lactone 6-phosphate <=> 6-Phospho-D-gluconate. D-Glucono-1,5-lactone 6-phosphate + H2O <=> 6-Phospho-D-gluconate (R02035, EC 3.1.1.31). Catalysed by 6-phosphogluconolactonase: ybhE (SPA1967).
3. 6-Phospho-D-gluconate <=> D-Ribulose 5-phosphate. 6-Phospho-D-gluconate + NADP+ <=> D-Ribulose 5-phosphate + CO2 + NADPH + H+ (R01528, EC 1.1.1.44). Catalysed by 6-phosphogluconate dehydrogenase: gnd (SPA0790). Alternatively: 6-Phospho-D-gluconate + NAD+ <=> D-Ribulose 5-phosphate + CO2 + NADH + H+ (R10221, EC 1.1.1.343). Catalysed by 6-phosphogluconate dehydrogenase: gnd.
4. D-Ribulose 5-phosphate <=> D-Xylulose 5-phosphate (R01529, EC 5.1.3.1). Catalysed by ribulose-phosphate 3-epimerase: rpe (SPA3348), SPA3923.
5. From the product of step 3: D-Ribulose 5-phosphate <=> D-Ribose 5-phosphate. D-Ribose 5-phosphate <=> D-Ribulose 5-phosphate (R01056, EC 5.3.1.6). Catalysed by ribose 5-phosphate isomerase A: rpiA (SPA2934).
6. D-Ribose 5-phosphate + D-Xylulose 5-phosphate <=> Sedoheptulose 7-phosphate + D-Glyceraldehyde 3-phosphate. Sedoheptulose 7-phosphate + D-Glyceraldehyde 3-phosphate <=> D-Ribose 5-phosphate + D-Xylulose 5-phosphate (R01641, EC 2.2.1.1). Catalysed by transketolase: tktB (SPA0395), SPA0523, SPA0524, tktA (SPA2947).
7. Sedoheptulose 7-phosphate + D-Glyceraldehyde 3-phosphate <=> D-Erythrose 4-phosphate + D-Fructose 6-phosphate (R08575, EC 2.2.1.2). Catalysed by transaldolase: talB (SPA0007), talA (SPA0396).
8. D-Erythrose 4-phosphate + D-Xylulose 5-phosphate <=> D-Fructose 6-phosphate + D-Glyceraldehyde 3-phosphate. D-Fructose 6-phosphate + D-Glyceraldehyde 3-phosphate <=> D-Erythrose 4-phosphate + D-Xylulose 5-phosphate (R01067, EC 2.2.1.1). Catalysed by transketolase: tktB, SPA0523, SPA0524, tktA.
9. D-Fructose 6-phosphate <=> alpha-D-Glucose 6-phosphate. alpha-D-Glucose 6-phosphate <=> D-Fructose 6-phosphate (R13199, EC 5.3.1.9). Catalysed by glucose-6-phosphate isomerase: pgi (SPA4038).
10. alpha-D-Glucose 6-phosphate <=> beta-D-Glucose 6-phosphate (R02739, EC 5.1.3.15, 5.3.1.9). Catalysed by glucose-6-phosphate 1-epimerase: yeaD (SPA1555); glucose-6-phosphate isomerase: pgi.

[Citrate cycle (TCA cycle, Krebs cycle) (module M00009, complete in this genome)]
1. Acetyl-CoA + Oxaloacetate <=> Citrate. Citrate + CoA <=> Acetyl-CoA + H2O + Oxaloacetate (R00351, EC 2.3.3.1, 2.3.3.5). Catalysed by citrate synthase: gltA (SPA2013); 2-methylcitrate synthase: prpC (SPA2354).
2. Citrate <=> Isocitrate. Citrate <=> cis-Aconitate + H2O (R01325, EC 4.2.1.3). Catalysed by aconitate hydratase 2 / 2-methylisocitrate dehydratase: acnB (SPA0162); aconitate hydratase A / 2-methylisocitrate dehydratase: acnA (SPA1164). Then: Isocitrate <=> cis-Aconitate + H2O (R01900, EC 4.2.1.3). Catalysed by aconitate hydratase 2 / 2-methylisocitrate dehydratase: acnB; aconitate hydratase A / 2-methylisocitrate dehydratase: acnA. Alternatively: Citrate <=> Isocitrate (R01324, EC 4.2.1.3). Catalysed by aconitate hydratase 2 / 2-methylisocitrate dehydratase: acnB; aconitate hydratase A / 2-methylisocitrate dehydratase: acnA.
3. Isocitrate <=> 2-Oxoglutarate. Isocitrate + NADP+ <=> Oxalosuccinate + NADPH + H+ (R01899, EC 1.1.1.42). Catalysed by isocitrate dehydrogenase: icdA (SPA1612). Then: Oxalosuccinate <=> 2-Oxoglutarate + CO2 (R00268, EC 1.1.1.42). Catalysed by isocitrate dehydrogenase: icdA. Alternatively: Isocitrate + NADP+ <=> 2-Oxoglutarate + CO2 + NADPH + H+ (R00267, EC 1.1.1.42). Catalysed by isocitrate dehydrogenase: icdA.
4. 2-Oxoglutarate + Enzyme N6-(lipoyl)lysine => [Dihydrolipoyllysine-residue succinyltransferase] S-succinyldihydrolipoyllysine. 2-Oxoglutarate + Thiamin diphosphate <=> 3-Carboxy-1-hydroxypropyl-ThPP + CO2 (R00621, EC 1.2.4.2). Catalysed by 2-oxoglutarate dehydrogenase E1 component: sucA (SPA2007). Then: 3-Carboxy-1-hydroxypropyl-ThPP + Enzyme N6-(lipoyl)lysine <=> [Dihydrolipoyllysine-residue succinyltransferase] S-succinyldihydrolipoyllysine + Thiamin diphosphate (R03316, EC 1.2.4.2). Catalysed by 2-oxoglutarate dehydrogenase E1 component: sucA. Alternatively: 2-Oxoglutarate + Enzyme N6-(lipoyl)lysine <=> [Dihydrolipoyllysine-residue succinyltransferase] S-succinyldihydrolipoyllysine + CO2 (R01700, EC 1.2.4.2). Catalysed by 2-oxoglutarate dehydrogenase E1 component: sucA.
5. [Dihydrolipoyllysine-residue succinyltransferase] S-succinyldihydrolipoyllysine => Succinyl-CoA + Enzyme N6-(dihydrolipoyl)lysine. Succinyl-CoA + Enzyme N6-(dihydrolipoyl)lysine <=> CoA + [Dihydrolipoyllysine-residue succinyltransferase] S-succinyldihydrolipoyllysine (R02570, EC 2.3.1.61). Catalysed by 2-oxoglutarate dehydrogenase E2 component (dihydrolipoamide succinyltransferase): sucB (SPA2006).
